D-Glutamine and D-glutamate metabolism in Lactiplantibacillus plantarum
Subsystem of Lactobacillus plantarum strain FlyG20.2.6 (Tjmoutinho/Lactobacillus), a genome-scale metabolic model of Lactiplantibacillus plantarum. It holds 3 reactions and 3 genes.
The model file names no subsystems; reactions are grouped by the subsystem or pathway that their identifiers have in BiGG, VMH, KEGG or MetaCyc, so a group may be only a fragment of its pathway.

1. glutamate racemase, EC 5.1.1.3
   L-Glutamate ⇌ D-Glutamate  (cytosol)
   Genes: 1590_._609_._peg_._39 or 1590_._609_._peg_._831

2. UDP-N-acetylmuramoyl-L-alanine:D-glutamate ligase(ADP-forming), EC 6.3.2.9
   ATP + D-Glutamate + UDP-N-acetylmuramoyl-L-alanine → ADP + Phosphate + H+ + UDP-N-acetylmuramoyl-L-alanyl-D-glutamate  (cytosol)
   Genes: 1590_._609_._peg_._821

3. UDP-N-acetylmuramate:L-alanine ligase (ADP-forming), EC 6.3.2.8
   ATP + L-Alanine + UDP-MurNAc → ADP + Phosphate + H+ + UDP-N-acetylmuramoyl-L-alanine  (cytosol)